# Biosynthesis of amino acids - Bordetella pertussis CS
KEGG pathway bpc01230
Organism: Bordetella pertussis CS (Prokaryotes > Bacteria > Betaproteobacteria > Bordetella)
The steps and any description are KEGG's general ones. This genome's genes are matched to them by orthology.
Class: Pathway map

Valine/isoleucine biosynthesis, pyruvate => valine / 2-oxobutanoate => isoleucine (module M00019, complete in this genome)
1. Pyruvate => (S)-2-Acetolactate. (S)-2-Acetolactate + CO2 <=> 2 Pyruvate (R00226, EC 2.2.1.6). Catalysed by acetolactate synthase I/II/III large subunit: BPTD_0466, BPTD_0774, ilvB (BPTD_0785), ilvI (BPTD_0789), BPTD_0857, BPTD_1517, ilvG (BPTD_1520), ilvG (BPTD_1836), BPTD_3405; acetolactate synthase I/III small subunit: ilvH (BPTD_0790).
2. (S)-2-Acetolactate <=> 3-Hydroxy-3-methyl-2-oxobutanoic acid (R05071, EC 1.1.1.86). Catalysed by ketol-acid reductoisomerase: ilvC (BPTD_0791).
3. 3-Hydroxy-3-methyl-2-oxobutanoic acid => (R)-2,3-Dihydroxy-3-methylbutanoate. (R)-2,3-Dihydroxy-3-methylbutanoate + NADP+ <=> 3-Hydroxy-3-methyl-2-oxobutanoic acid + NADPH + H+ (R04440, EC 1.1.1.86). Catalysed by ketol-acid reductoisomerase: ilvC.
- Alternative to steps 2-3: (S)-2-Acetolactate => (R)-2,3-Dihydroxy-3-methylbutanoate. (R)-2,3-Dihydroxy-3-methylbutanoate + NADP+ <=> (S)-2-Acetolactate + NADPH + H+ (R04439, EC 1.1.1.86). Catalysed by ketol-acid reductoisomerase: ilvC.
4. (R)-2,3-Dihydroxy-3-methylbutanoate => 3-Methyl-2-oxobutanoic acid. (R)-2,3-Dihydroxy-3-methylbutanoate <=> 3-Methyl-2-oxobutanoic acid + H2O (R04441, EC 4.2.1.9). Catalysed by dihydroxy-acid dehydratase: ilvD (BPTD_0243), ilvD (BPTD_3007).
5. 3-Methyl-2-oxobutanoic acid <=> L-Valine. L-Valine + 2-Oxoglutarate <=> 3-Methyl-2-oxobutanoic acid + L-Glutamate (R01214, EC 2.6.1.42). Catalysed by branched-chain amino acid aminotransferase: ilvE (BPTD_3351), BPTD_3518.
6. New starting compound: 2-Oxobutanoate => (S)-2-Aceto-2-hydroxybutanoate. Pyruvate + 2-Oxobutanoate <=> (S)-2-Aceto-2-hydroxybutanoate + CO2 (R08648, EC 2.2.1.6). Catalysed by acetolactate synthase I/II/III large subunit: BPTD_0466, BPTD_0774, ilvB, ilvI, BPTD_0857, BPTD_1517, ilvG, BPTD_3405; acetolactate synthase I/III small subunit: ilvH.
7. (S)-2-Aceto-2-hydroxybutanoate <=> (R)-3-Hydroxy-3-methyl-2-oxopentanoate (R05069, EC 1.1.1.86). Catalysed by ketol-acid reductoisomerase: ilvC.
8. (R)-3-Hydroxy-3-methyl-2-oxopentanoate => (R)-2,3-Dihydroxy-3-methylpentanoate. (R)-2,3-Dihydroxy-3-methylpentanoate + NADP+ <=> (R)-3-Hydroxy-3-methyl-2-oxopentanoate + NADPH + H+ (R05068, EC 1.1.1.86). Catalysed by ketol-acid reductoisomerase: ilvC.
9. (R)-2,3-Dihydroxy-3-methylpentanoate => (S)-3-Methyl-2-oxopentanoic acid. (R)-2,3-Dihydroxy-3-methylpentanoate <=> (S)-3-Methyl-2-oxopentanoic acid + H2O (R05070, EC 4.2.1.9). Catalysed by dihydroxy-acid dehydratase: ilvD.
10. (S)-3-Methyl-2-oxopentanoic acid <=> L-Isoleucine. L-Isoleucine + 2-Oxoglutarate <=> (S)-3-Methyl-2-oxopentanoic acid + L-Glutamate (R02199, EC 2.6.1.42). Catalysed by branched-chain amino acid aminotransferase: ilvE, BPTD_3518.

Lysine biosynthesis, succinyl-DAP pathway, aspartate => lysine (module M00016, complete in this genome)
1. L-Aspartate => 4-Phospho-L-aspartate. ATP + L-Aspartate <=> ADP + 4-Phospho-L-aspartate (R00480, EC 2.7.2.4). Catalysed by aspartate kinase: ask (BPTD_1885).
2. 4-Phospho-L-aspartate => L-Aspartate 4-semialdehyde. L-Aspartate 4-semialdehyde + Orthophosphate + NADP+ <=> 4-Phospho-L-aspartate + NADPH + H+ (R02291, EC 1.2.1.11). Catalysed by aspartate-semialdehyde dehydrogenase: asd (BPTD_1467).
3. L-Aspartate 4-semialdehyde => (2S,4S)-4-Hydroxy-2,3,4,5-tetrahydrodipicolinate. L-Aspartate 4-semialdehyde + Pyruvate <=> (2S,4S)-4-Hydroxy-2,3,4,5-tetrahydrodipicolinate + H2O (R10147, EC 4.3.3.7). Catalysed by 4-hydroxy-tetrahydrodipicolinate synthase: BPTD_0651, dapA (BPTD_1552), BPTD_2612, BPTD_3632.
4. (2S,4S)-4-Hydroxy-2,3,4,5-tetrahydrodipicolinate => 2,3,4,5-Tetrahydrodipicolinate. 2,3,4,5-Tetrahydrodipicolinate + NAD+ + H2O <=> (2S,4S)-4-Hydroxy-2,3,4,5-tetrahydrodipicolinate + NADH + H+ (R04198, EC 1.17.1.8). Catalysed by 4-hydroxy-tetrahydrodipicolinate reductase: dapB (BPTD_2466). Alternatively: 2,3,4,5-Tetrahydrodipicolinate + NADP+ + H2O <=> (2S,4S)-4-Hydroxy-2,3,4,5-tetrahydrodipicolinate + NADPH + H+ (R04199, EC 1.17.1.8). Catalysed by 4-hydroxy-tetrahydrodipicolinate reductase: dapB.
5. 2,3,4,5-Tetrahydrodipicolinate => N-Succinyl-2-L-amino-6-oxoheptanedioate. Succinyl-CoA + 2,3,4,5-Tetrahydrodipicolinate + H2O <=> CoA + N-Succinyl-2-L-amino-6-oxoheptanedioate (R04365, EC 2.3.1.117). Catalysed by 2,3,4,5-tetrahydropyridine-2,6-dicarboxylate N-succinyltransferase: dapD (BPTD_1742).
6. N-Succinyl-2-L-amino-6-oxoheptanedioate => N-Succinyl-LL-2,6-diaminoheptanedioate. N-Succinyl-LL-2,6-diaminoheptanedioate + 2-Oxoglutarate <=> N-Succinyl-2-L-amino-6-oxoheptanedioate + L-Glutamate (R04475, EC 2.6.1.17). Catalysed by acetylornithine/N-succinyldiaminopimelate aminotransferase: argD (BPTD_0482), argD (BPTD_3486).
7. N-Succinyl-LL-2,6-diaminoheptanedioate => LL-2,6-Diaminoheptanedioate. N-Succinyl-LL-2,6-diaminoheptanedioate + H2O <=> Succinate + LL-2,6-Diaminoheptanedioate (R02734, EC 3.5.1.18). Catalysed by succinyl-diaminopimelate desuccinylase: dapE (BPTD_1741).
8. LL-2,6-Diaminoheptanedioate <=> meso-2,6-Diaminoheptanedioate (R02735, EC 5.1.1.7). Catalysed by diaminopimelate epimerase: dapF (BPTD_3038).
9. meso-2,6-Diaminoheptanedioate => L-Lysine. meso-2,6-Diaminoheptanedioate <=> L-Lysine + CO2 (R00451, EC 4.1.1.20). Catalysed by diaminopimelate decarboxylase: lysA (BPTD_3598).

Shikimate pathway, phosphoenolpyruvate + erythrose-4P => chorismate (module M00022, complete in this genome)
1. Phosphoenolpyruvate + D-Erythrose 4-phosphate => 2-Dehydro-3-deoxy-D-arabino-heptonate 7-phosphate. Phosphoenolpyruvate + D-Erythrose 4-phosphate + H2O <=> 2-Dehydro-3-deoxy-D-arabino-heptonate 7-phosphate + Orthophosphate (R01826, EC 2.5.1.54). Catalysed by 3-deoxy-7-phosphoheptulonate synthase: aroG (BPTD_2877).
2. 2-Dehydro-3-deoxy-D-arabino-heptonate 7-phosphate => 3-Dehydroquinate. 2-Dehydro-3-deoxy-D-arabino-heptonate 7-phosphate <=> 3-Dehydroquinate + Orthophosphate (R03083, EC 4.2.3.4). Catalysed by 3-dehydroquinate synthase: aroB (BPTD_3602).
3. 3-Dehydroquinate => 3-Dehydroshikimate. 3-Dehydroquinate <=> 3-Dehydroshikimate + H2O (R03084, EC 4.2.1.10). Catalysed by 3-dehydroquinate dehydratase II: aroQ (BPTD_2966).
4. 3-Dehydroshikimate => Shikimate. Shikimate + NADP+ <=> 3-Dehydroshikimate + NADPH + H+ (R02413, EC 1.1.1.25). Catalysed by shikimate dehydrogenase: aroE (BPTD_2972).
5. Shikimate => Shikimate 3-phosphate. ATP + Shikimate <=> ADP + Shikimate 3-phosphate (R02412, EC 2.7.1.71). Catalysed by shikimate kinase: aroK (BPTD_3601).
6. Shikimate 3-phosphate => 5-O-(1-Carboxyvinyl)-3-phosphoshikimate. Phosphoenolpyruvate + Shikimate 3-phosphate <=> Orthophosphate + 5-O-(1-Carboxyvinyl)-3-phosphoshikimate (R03460, EC 2.5.1.19). Catalysed by 3-phosphoshikimate 1-carboxyvinyltransferase: aroA (BPTD_0944).
7. 5-O-(1-Carboxyvinyl)-3-phosphoshikimate => Chorismate. 5-O-(1-Carboxyvinyl)-3-phosphoshikimate <=> Chorismate + Orthophosphate (R01714, EC 4.2.3.5). Catalysed by chorismate synthase: aroC (BPTD_1445).

Histidine biosynthesis, PRPP => histidine (module M00026, complete in this genome)
1. 5-Phospho-alpha-D-ribose 1-diphosphate => 1-(5-Phospho-D-ribosyl)-ATP. 1-(5-Phospho-D-ribosyl)-ATP + Diphosphate <=> ATP + 5-Phospho-alpha-D-ribose 1-diphosphate (R01071, EC 2.4.2.17). Catalysed by ATP phosphoribosyltransferase: hisG (BPTD_3711); ATP phosphoribosyltransferase regulatory subunit: hisZ (BPTD_2155).
2. 1-(5-Phospho-D-ribosyl)-ATP => Phosphoribosyl-AMP. 1-(5-Phospho-D-ribosyl)-ATP + H2O <=> Phosphoribosyl-AMP + Diphosphate (R04035, EC 3.6.1.31). Catalysed by phosphoribosyl-ATP pyrophosphohydrolase: hisE (BPTD_3719).
3. Phosphoribosyl-AMP => 5-(5-Phospho-D-ribosylaminoformimino)-1-(5-phosphoribosyl)-imidazole-4-carboxamide. Phosphoribosyl-AMP + H2O <=> 5-(5-Phospho-D-ribosylaminoformimino)-1-(5-phosphoribosyl)-imidazole-4-carboxamide (R04037, EC 3.5.4.19). Catalysed by phosphoribosyl-AMP cyclohydrolase: hisI (BPTD_3718).
4. 5-(5-Phospho-D-ribosylaminoformimino)-1-(5-phosphoribosyl)-imidazole-4-carboxamide <=> N-(5'-Phospho-D-1'-ribulosylformimino)-5-amino-1-(5''-phospho-D-ribosyl)-4-imidazolecarboxamide (R04640, EC 5.3.1.16). Catalysed by phosphoribosylformimino-5-aminoimidazole carboxamide ribotide isomerase: hisA (BPTD_3716).
5. N-(5'-Phospho-D-1'-ribulosylformimino)-5-amino-1-(5''-phospho-D-ribosyl)-4-imidazolecarboxamide => D-erythro-1-(Imidazol-4-yl)glycerol 3-phosphate. N-(5'-Phospho-D-1'-ribulosylformimino)-5-amino-1-(5''-phospho-D-ribosyl)-4-imidazolecarboxamide + L-Glutamine <=> D-erythro-1-(Imidazol-4-yl)glycerol 3-phosphate + 1-(5'-Phosphoribosyl)-5-amino-4-imidazolecarboxamide + L-Glutamate (R04558, EC 4.3.2.10). Catalysed by imidazole glycerol-phosphate synthase subunit HisF: hisF (BPTD_3717); imidazole glycerol-phosphate synthase subunit HisH: hisH (BPTD_3715).
6. D-erythro-1-(Imidazol-4-yl)glycerol 3-phosphate => 3-(Imidazol-4-yl)-2-oxopropyl phosphate. D-erythro-1-(Imidazol-4-yl)glycerol 3-phosphate <=> 3-(Imidazol-4-yl)-2-oxopropyl phosphate + H2O (R03457, EC 4.2.1.19). Catalysed by imidazoleglycerol-phosphate dehydratase: hisB (BPTD_3714).
7. 3-(Imidazol-4-yl)-2-oxopropyl phosphate => L-Histidinol phosphate. L-Histidinol phosphate + 2-Oxoglutarate <=> 3-(Imidazol-4-yl)-2-oxopropyl phosphate + L-Glutamate (R03243, EC 2.6.1.9). Catalysed by histidinol-phosphate aminotransferase: his1 (BPTD_2160), hisC (BPTD_3713).
8. L-Histidinol phosphate => L-Histidinol. Reaction R03013. No gene is listed for this step.
9. L-Histidinol => L-Histidinal. L-Histidinol + NAD+ <=> L-Histidinal + NADH + H+ (R03012, EC 1.1.1.23). Catalysed by histidinol dehydrogenase: hisD (BPTD_3712).
10. L-Histidinal => L-Histidine. L-Histidinal + H2O + NAD+ <=> L-Histidine + NADH + H+ (R01163, EC 1.1.1.23). Catalysed by histidinol dehydrogenase: hisD.

Tryptophan biosynthesis, chorismate => tryptophan (module M00023, complete in this genome)
1. Chorismate => Anthranilate. Chorismate + Ammonia <=> Anthranilate + Pyruvate + H2O (R00985, EC 4.1.3.27). Catalysed by anthranilate synthase component I: trpE (BPTD_3223); anthranilate synthase component II: trpG (BPTD_3222). Alternatively: Chorismate + L-Glutamine <=> Anthranilate + Pyruvate + L-Glutamate (R00986, EC 4.1.3.27). Catalysed by anthranilate synthase component I: trpE; anthranilate synthase component II: trpG.
2. Anthranilate => N-(5-Phospho-D-ribosyl)anthranilate. N-(5-Phospho-D-ribosyl)anthranilate + Diphosphate <=> Anthranilate + 5-Phospho-alpha-D-ribose 1-diphosphate (R01073, EC 2.4.2.18). Catalysed by anthranilate phosphoribosyltransferase: trpD (BPTD_3221).
3. N-(5-Phospho-D-ribosyl)anthranilate <=> 1-(2-Carboxyphenylamino)-1-deoxy-D-ribulose 5-phosphate (R03509, EC 5.3.1.24). Catalysed by phosphoribosylanthranilate isomerase: trpF (BPTD_1473).
4. 1-(2-Carboxyphenylamino)-1-deoxy-D-ribulose 5-phosphate => Indoleglycerol phosphate. 1-(2-Carboxyphenylamino)-1-deoxy-D-ribulose 5-phosphate <=> Indoleglycerol phosphate + CO2 + H2O (R03508, EC 4.1.1.48). Catalysed by indole-3-glycerol phosphate synthase: trpC (BPTD_3220).
5. Indoleglycerol phosphate => L-Tryptophan. L-Serine + Indoleglycerol phosphate <=> L-Tryptophan + D-Glyceraldehyde 3-phosphate + H2O (R02722, EC 4.2.1.20). Catalysed by tryptophan synthase alpha chain: trpA (BPTD_3537); tryptophan synthase beta chain: trpB (BPTD_3536).

Ornithine biosynthesis, glutamate => ornithine (module M00028, complete in this genome)
1. L-Glutamate => N-Acetyl-L-glutamate. Acetyl-CoA + L-Glutamate <=> CoA + N-Acetyl-L-glutamate (R00259, EC 2.3.1.1). Catalysed by glutamate N-acetyltransferase / amino-acid N-acetyltransferase: argJ (BPTD_3750); amino-acid N-acetyltransferase: argA (BPTD_2294); N-acetylglutamate synthase: BPTD_0004.
2. N-Acetyl-L-glutamate => N-Acetyl-L-glutamate 5-phosphate. ATP + N-Acetyl-L-glutamate <=> ADP + N-Acetyl-L-glutamate 5-phosphate (R02649, EC 2.7.2.8). Catalysed by acetylglutamate kinase: argB (BPTD_0378).
3. N-Acetyl-L-glutamate 5-phosphate => N-Acetyl-L-glutamate 5-semialdehyde. N-Acetyl-L-glutamate 5-semialdehyde + Orthophosphate + NADP+ <=> N-Acetyl-L-glutamate 5-phosphate + NADPH + H+ (R03443, EC 1.2.1.38). Catalysed by N-acetyl-gamma-glutamyl-phosphate reductase: argC (BPTD_2929).
4. N-Acetyl-L-glutamate 5-semialdehyde => N-Acetylornithine. N-Acetylornithine + 2-Oxoglutarate <=> N-Acetyl-L-glutamate 5-semialdehyde + L-Glutamate (R02283, EC 2.6.1.11). Catalysed by acetylornithine/N-succinyldiaminopimelate aminotransferase: argD.
5. N-Acetylornithine => L-Ornithine. N-Acetylornithine + H2O <=> Acetate + L-Ornithine (R00669, EC 3.5.1.16). Catalysed by acetylornithine deacetylase: BPTD_0662, BPTD_3535. Alternatively: N-Acetylornithine + L-Glutamate <=> L-Ornithine + N-Acetyl-L-glutamate (R02282, EC 2.3.1.35). Catalysed by glutamate N-acetyltransferase / amino-acid N-acetyltransferase: argJ.

Glycolysis, core module involving three-carbon compounds (module M00002, complete in this genome)
1. Glycerone phosphate <=> D-Glyceraldehyde 3-phosphate. D-Glyceraldehyde 3-phosphate <=> Glycerone phosphate (R01015, EC 5.3.1.1). Catalysed by triosephosphate isomerase (TIM): tpiA (BPTD_0800).
2. D-Glyceraldehyde 3-phosphate <=> 3-Phospho-D-glyceroyl phosphate. D-Glyceraldehyde 3-phosphate + Orthophosphate + NAD+ <=> 3-Phospho-D-glyceroyl phosphate + NADH + H+ (R01061, EC 1.2.1.12). Catalysed by glyceraldehyde 3-phosphate dehydrogenase (phosphorylating): gap (BPTD_0995).
3. 3-Phospho-D-glyceroyl phosphate <=> 3-Phospho-D-glycerate. ATP + 3-Phospho-D-glycerate <=> ADP + 3-Phospho-D-glyceroyl phosphate (R01512, EC 2.7.2.3). Catalysed by phosphoglycerate kinase: pgk (BPTD_0996).
4. 3-Phospho-D-glycerate <=> 2-Phospho-D-glycerate. 2-Phospho-D-glycerate <=> 3-Phospho-D-glycerate (R01518, EC 5.4.2.11). Catalysed by 2,3-bisphosphoglycerate-dependent phosphoglycerate mutase: gpmA (BPTD_0614); 2,3-bisphosphoglycerate-dependent phosphoglycerate mutase: gpmB (BPTD_1439).
5. 2-Phospho-D-glycerate <=> Phosphoenolpyruvate. 2-Phospho-D-glycerate <=> Phosphoenolpyruvate + H2O (R00658, EC 4.2.1.11). Catalysed by enolase 1/2/3: eno (BPTD_2343).
6. Phosphoenolpyruvate => Pyruvate. ATP + Pyruvate <=> ADP + Phosphoenolpyruvate (R00200, EC 2.7.1.40). Catalysed by pyruvate kinase: pykA (BPTD_3290).

Threonine biosynthesis, aspartate => homoserine => threonine (module M00018, complete in this genome)
1. L-Aspartate => 4-Phospho-L-aspartate. Reaction R00480 (ask), as in step 1 of module M00016.
2. 4-Phospho-L-aspartate => L-Aspartate 4-semialdehyde. Reaction R02291 (asd), as in step 2 of module M00016.
3. L-Aspartate 4-semialdehyde => L-Homoserine. L-Homoserine + NAD+ <=> L-Aspartate 4-semialdehyde + NADH + H+ (R01773, EC 1.1.1.3). Catalysed by homoserine dehydrogenase: BPTD_2737. Alternatively: L-Homoserine + NADP+ <=> L-Aspartate 4-semialdehyde + NADPH + H+ (R01775, EC 1.1.1.3). Catalysed by homoserine dehydrogenase: BPTD_2737.
4. L-Homoserine => O-Phospho-L-homoserine. ATP + L-Homoserine <=> ADP + O-Phospho-L-homoserine (R01771, EC 2.7.1.39). Catalysed by homoserine kinase type II: thrB (BPTD_1076).
5. O-Phospho-L-homoserine => L-Threonine. O-Phospho-L-homoserine + H2O <=> L-Threonine + Orthophosphate (R01466, EC 4.2.3.1). Catalysed by threonine synthase: thrC (BPTD_2736).

Pentose phosphate pathway, non-oxidative phase, fructose-6P => ribose-5P (module M00007, complete in this genome)
1. D-Fructose 6-phosphate + D-Glyceraldehyde 3-phosphate <=> D-Erythrose 4-phosphate + D-Xylulose 5-phosphate (R01067, EC 2.2.1.1). Catalysed by transketolase: tktA (BPTD_0994).
2. D-Erythrose 4-phosphate + D-Fructose 6-phosphate <=> Sedoheptulose 7-phosphate + D-Glyceraldehyde 3-phosphate. Sedoheptulose 7-phosphate + D-Glyceraldehyde 3-phosphate <=> D-Erythrose 4-phosphate + D-Fructose 6-phosphate (R08575, EC 2.2.1.2). Catalysed by transaldolase: talB (BPTD_1435).
3. Sedoheptulose 7-phosphate + D-Glyceraldehyde 3-phosphate <=> D-Ribose 5-phosphate + D-Xylulose 5-phosphate (R01641, EC 2.2.1.1). Catalysed by transketolase: tktA.
4. D-Xylulose 5-phosphate <=> D-Ribulose 5-phosphate. D-Ribulose 5-phosphate <=> D-Xylulose 5-phosphate (R01529, EC 5.1.3.1). Catalysed by ribulose-phosphate 3-epimerase: rpe (BPTD_3225).
5. D-Ribulose 5-phosphate <=> D-Ribose 5-phosphate. D-Ribose 5-phosphate <=> D-Ribulose 5-phosphate (R01056, EC 5.3.1.6). Catalysed by ribose 5-phosphate isomerase A: rpiA (BPTD_2298).

Serine biosynthesis, glycerate-3P => serine (module M00020, complete in this genome)
1. 3-Phospho-D-glycerate <=> 3-Phosphonooxypyruvate. 3-Phospho-D-glycerate + NAD+ <=> 3-Phosphonooxypyruvate + NADH + H+ (R01513, EC 1.1.1.95). Catalysed by D-3-phosphoglycerate dehydrogenase / 2-oxoglutarate reductase: serA (BPTD_0152).
2. 3-Phosphonooxypyruvate <=> O-Phospho-L-serine. O-Phospho-L-serine + 2-Oxoglutarate <=> 3-Phosphonooxypyruvate + L-Glutamate (R04173, EC 2.6.1.52). Catalysed by phosphoserine aminotransferase: serC (BPTD_0941).
3. O-Phospho-L-serine => L-Serine. O-Phospho-L-serine + H2O <=> L-Serine + Orthophosphate (R00582, EC 3.1.3.3). Catalysed by phosphoserine phosphatase: serB (BPTD_0860).

Phenylalanine biosynthesis, chorismate => phenylpyruvate => phenylalanine (module M00024, complete in this genome)
1. Chorismate <=> Prephenate (R01715, EC 5.4.99.5). Catalysed by chorismate mutase / prephenate dehydratase: pheA (BPTD_0942).
2. Prephenate => Phenylpyruvate. Prephenate <=> Phenylpyruvate + H2O + CO2 (R01373, EC 4.2.1.51). Catalysed by chorismate mutase / prephenate dehydratase: pheA.
3. Phenylpyruvate => L-Phenylalanine. L-Phenylalanine + 2-Oxoglutarate <=> Phenylpyruvate + L-Glutamate (R00694, EC 2.6.1.1, 2.6.1.57, 2.6.1.9). Catalysed by aspartate aminotransferase: aspC (BPTD_1176); histidinol-phosphate aminotransferase: his1, hisC; aromatic-amino-acid transaminase: tyrB (BPTD_1772), tyrB (BPTD_2810).

Tyrosine biosynthesis, chorismate => HPP => tyrosine (module M00025, complete in this genome)
1. Chorismate => Prephenate. Reaction R01715 (pheA), as in step 1 of module M00024.
2. Prephenate => 3-(4-Hydroxyphenyl)pyruvate. Prephenate + NAD+ <=> 3-(4-Hydroxyphenyl)pyruvate + CO2 + NADH + H+ (R01728, EC 1.3.1.12). Catalysed by prephenate dehydrogenase: tyrA (BPTD_0943).
3. 3-(4-Hydroxyphenyl)pyruvate => L-Tyrosine. L-Tyrosine + 2-Oxoglutarate <=> 3-(4-Hydroxyphenyl)pyruvate + L-Glutamate (R00734, EC 2.6.1.1, 2.6.1.57, 2.6.1.9). Catalysed by aspartate aminotransferase: aspC; histidinol-phosphate aminotransferase: his1, hisC; aromatic-amino-acid transaminase: tyrB.

Citrate cycle, first carbon oxidation, oxaloacetate => 2-oxoglutarate (module M00010, complete in this genome)
1. Oxaloacetate + Acetyl-CoA => Citrate. Citrate + CoA <=> Acetyl-CoA + H2O + Oxaloacetate (R00351, EC 2.3.3.1, 2.3.3.5). Catalysed by citrate synthase: BPTD_1338, gltA (BPTD_2316); 2-methylcitrate synthase: prpC (BPTD_2325).
2. Citrate => Isocitrate. Citrate <=> cis-Aconitate + H2O (R01325, EC 4.2.1.3). Catalysed by aconitate hydratase 2 / 2-methylisocitrate dehydratase: acnB (BPTD_1991); aconitate hydratase A / 2-methylisocitrate dehydratase: acnA (BPTD_1984). Then: Isocitrate <=> cis-Aconitate + H2O (R01900, EC 4.2.1.3). Catalysed by aconitate hydratase 2 / 2-methylisocitrate dehydratase: acnB; aconitate hydratase A / 2-methylisocitrate dehydratase: acnA. Alternatively: Citrate <=> Isocitrate (R01324, EC 4.2.1.3). Catalysed by aconitate hydratase 2 / 2-methylisocitrate dehydratase: acnB; aconitate hydratase A / 2-methylisocitrate dehydratase: acnA.
3. Isocitrate => 2-Oxoglutarate. Isocitrate + NADP+ <=> Oxalosuccinate + NADPH + H+ (R01899, EC 1.1.1.42). Catalysed by isocitrate dehydrogenase: icd (BPTD_2445). Then: Oxalosuccinate <=> 2-Oxoglutarate + CO2 (R00268, EC 1.1.1.42). Catalysed by isocitrate dehydrogenase: icd. Alternatively: Isocitrate + NADP+ <=> 2-Oxoglutarate + CO2 + NADPH + H+ (R00267, EC 1.1.1.42). Catalysed by isocitrate dehydrogenase: icd.

Proline biosynthesis, glutamate => proline (module M00015, complete in this genome)
1. L-Glutamate => L-Glutamyl 5-phosphate. ATP + L-Glutamate <=> ADP + L-Glutamyl 5-phosphate (R00239, EC 2.7.2.11). Catalysed by glutamate 5-kinase: proB (BPTD_0747).
2. L-Glutamyl 5-phosphate => L-Glutamate 5-semialdehyde. L-Glutamate 5-semialdehyde + Orthophosphate + NADP+ <=> L-Glutamyl 5-phosphate + NADPH + H+ (R03313, EC 1.2.1.41). Catalysed by glutamate-5-semialdehyde dehydrogenase: proA (BPTD_2009).
3. L-Glutamate 5-semialdehyde => (S)-1-Pyrroline-5-carboxylate. L-Glutamate 5-semialdehyde <=> (S)-1-Pyrroline-5-carboxylate + H2O (R03314). Non-enzymatic.
4. (S)-1-Pyrroline-5-carboxylate => L-Proline. L-Proline + NADP+ <=> (S)-1-Pyrroline-5-carboxylate + NADPH + H+ (R01251, EC 1.5.1.2). Catalysed by pyrroline-5-carboxylate reductase: proC (BPTD_1270).

Arginine biosynthesis, ornithine => arginine (module M00844, complete in this genome)
1. Carbamoyl phosphate + L-Ornithine => L-Citrulline. Carbamoyl phosphate + L-Ornithine <=> Orthophosphate + L-Citrulline (R01398, EC 2.1.3.3). Catalysed by ornithine carbamoyltransferase: argF (BPTD_3485).
2. L-Citrulline + L-Aspartate => N-(L-Arginino)succinate. ATP + L-Citrulline + L-Aspartate <=> AMP + Diphosphate + N-(L-Arginino)succinate (R01954, EC 6.3.4.5). Catalysed by argininosuccinate synthase: argG (BPTD_3484).
3. N-(L-Arginino)succinate => L-Arginine + Fumarate. N-(L-Arginino)succinate <=> Fumarate + L-Arginine (R01086, EC 4.3.2.1). Catalysed by argininosuccinate lyase: argH (BPTD_2660).

Methionine biosynthesis, aspartate => homoserine => methionine (module M00017, partly present)
1. L-Aspartate => 4-Phospho-L-aspartate. Reaction R00480 (ask), as in step 1 of module M00016.
2. 4-Phospho-L-aspartate => L-Aspartate 4-semialdehyde. Reaction R02291 (asd), as in step 2 of module M00016.
3. L-Aspartate 4-semialdehyde => L-Homoserine. Reaction R01773 (BPTD_2737), as in step 3 of module M00018. Alternatively: Reaction R01775 (BPTD_2737), as in step 3 of module M00018.
4. L-Homoserine => O-Succinyl-L-homoserine. Succinyl-CoA + L-Homoserine <=> CoA + O-Succinyl-L-homoserine (R01777, EC 2.3.1.46). Catalysed by homoserine O-acetyltransferase/O-succinyltransferase: metX (BPTD_0046).
5. O-Succinyl-L-homoserine => L-Cystathionine. Reaction R03260. No gene is listed for this step.
6. From the product of step 3: L-Homoserine => O-Phospho-L-homoserine. Reaction R01771 (thrB), as in step 4 of module M00018.
7. O-Phospho-L-homoserine => L-Cystathionine. Reaction R13363. No gene is listed for this step.
8. L-Cystathionine => L-Homocysteine. L-Cystathionine + H2O <=> L-Homocysteine + Ammonia + Pyruvate (R01286, EC 4.4.1.13). Catalysed by cysteine-S-conjugate beta-lyase: metC (BPTD_0110), metC (BPTD_0812).
9. L-Homocysteine => L-Methionine. 5-Methyltetrahydrofolate + L-Homocysteine <=> Tetrahydrofolate + L-Methionine (R00946, EC 2.1.1.13). Catalysed by 5-methyltetrahydrofolate--homocysteine methyltransferase: metH (BPTD_3541). Alternatively: 5-Methyltetrahydropteroyltri-L-glutamate + L-Homocysteine <=> Tetrahydropteroyltri-L-glutamate + L-Methionine (R04405, EC 2.1.1.14). Catalysed by 5-methyltetrahydropteroyltriglutamate--homocysteine methyltransferase: metE (BPTD_2503).

Isoleucine biosynthesis, pyruvate => 2-oxobutanoate (module M00535, partly present)
1. Pyruvate => (R)-2-Methylmalate. Reaction R07399. No gene is listed for this step.
2. (R)-2-Methylmalate => 2-Methylmaleate. (R)-2-Methylmalate <=> 2-Methylmaleate + H2O (R03896, EC 4.2.1.35). Catalysed by 3-isopropylmalate/(R)-2-methylmalate dehydratase large subunit: leuC (BPTD_1464); 3-isopropylmalate/(R)-2-methylmalate dehydratase small subunit: leuD (BPTD_1342), leuD (BPTD_1465).
3. 2-Methylmaleate => D-erythro-3-Methylmalate. 2-Methylmaleate + H2O <=> D-erythro-3-Methylmalate (R03898, EC 4.2.1.35). Catalysed by 3-isopropylmalate/(R)-2-methylmalate dehydratase large subunit: leuC; 3-isopropylmalate/(R)-2-methylmalate dehydratase small subunit: leuD.
4. D-erythro-3-Methylmalate => 2-Oxobutanoate. 2-Oxobutanoate + CO2 + NADH + H+ <=> D-erythro-3-Methylmalate + NAD+ (R00994, EC 1.1.1.85). Catalysed by 3-isopropylmalate dehydrogenase: leuB (BPTD_1466).

Further reactions
- N-Acetyl-L-citrulline => L-Citrulline. N-Acetyl-L-citrulline + H2O <=> Acetate + L-Citrulline (R09107, EC 3.5.1.16). Catalysed by acetylornithine deacetylase: BPTD_0662, BPTD_3535.
- L-Threonine => 2-Oxobutanoate. L-Threonine <=> 2-Oxobutanoate + Ammonia (R00996, EC 4.3.1.19). Catalysed by threonine dehydratase: ilvA (BPTD_0137), tdcB (BPTD_0797).
- L-Methionine => S-Adenosyl-L-methionine. Orthophosphate + Diphosphate + S-Adenosyl-L-methionine <=> ATP + L-Methionine + H2O (R00177, EC 2.5.1.6). Catalysed by S-adenosylmethionine synthetase: metK (BPTD_3035).
- L-Arginine => L-Ornithine + Urea. L-Arginine + H2O <=> L-Ornithine + Urea (R00551, EC 3.5.3.1). Catalysed by arginase: BPTD_0547.
- D-Fructose 1,6-bisphosphate <=> D-Glyceraldehyde 3-phosphate. D-Fructose 1,6-bisphosphate <=> Glycerone phosphate + D-Glyceraldehyde 3-phosphate (R01068, EC 4.1.2.13). Catalysed by fructose-bisphosphate aldolase, class II: fba (BPTD_1501).
- Prephenate => L-Arogenate. Oxaloacetate + L-Arogenate <=> L-Aspartate + Prephenate (R01731, EC 2.6.1.57). Catalysed by aromatic-amino-acid transaminase: tyrB.
- L-Arogenate => L-Phenylalanine. L-Arogenate <=> L-Phenylalanine + H2O + CO2 (R00691, EC 4.2.1.51). Catalysed by chorismate mutase / prephenate dehydratase: pheA.
- L-Serine => O-Acetyl-L-serine. L-Serine + Acetyl-CoA <=> O-Acetyl-L-serine + CoA (R00586, EC 2.3.1.30). Catalysed by serine O-acetyltransferase: srpH (BPTD_1942).
- D-Ribose 5-phosphate => 5-Phospho-alpha-D-ribose 1-diphosphate. ATP + D-Ribose 5-phosphate <=> AMP + 5-Phospho-alpha-D-ribose 1-diphosphate (R01049, EC 2.7.6.1). Catalysed by ribose-phosphate pyrophosphokinase: prsA (BPTD_3087).
- 3-Methyl-2-oxobutanoic acid => alpha-Isopropylmalate. alpha-Isopropylmalate + CoA <=> Acetyl-CoA + 3-Methyl-2-oxobutanoic acid + H2O (R01213, EC 2.3.3.13). Catalysed by 2-isopropylmalate synthase: leuA (BPTD_0129), leuA (BPTD_0245).
- alpha-Isopropylmalate => (2R,3S)-3-Isopropylmalate. (2R,3S)-3-Isopropylmalate <=> alpha-Isopropylmalate (R10170, EC 4.2.1.33). Catalysed by 3-isopropylmalate/(R)-2-methylmalate dehydratase large subunit: leuC; 3-isopropylmalate/(R)-2-methylmalate dehydratase small subunit: leuD.
- (2R,3S)-3-Isopropylmalate => 4-Methyl-2-oxopentanoate. (2R,3S)-3-Isopropylmalate + NAD+ <=> 4-Methyl-2-oxopentanoate + CO2 + NADH + H+ (R10052, EC 1.1.1.85). Catalysed by 3-isopropylmalate dehydrogenase: leuB.
- L-Aspartate <=> Oxaloacetate. L-Aspartate + 2-Oxoglutarate <=> Oxaloacetate + L-Glutamate (R00355, EC 2.6.1.1). Catalysed by aspartate aminotransferase: aspC.
- L-Aspartate => L-Asparagine. ATP + L-Aspartate + L-Glutamine + H2O <=> AMP + Diphosphate + L-Asparagine + L-Glutamate (R00578, EC 6.3.5.4). Catalysed by asparagine synthase (glutamine-hydrolysing): BPTD_3108.
- L-Glutamine => L-Glutamate. 2 L-Glutamate + NADP+ <=> L-Glutamine + 2-Oxoglutarate + NADPH + H+ (R00114, EC 1.4.1.13). Catalysed by glutamate synthase (NADPH) large chain: gltB (BPTD_3698); glutamate synthase (NADPH) small chain: gltD (BPTD_3699).
- L-Threonine <=> Glycine. L-Threonine <=> Glycine + Acetaldehyde (R00751, EC 4.1.2.48). Catalysed by threonine aldolase: ltaE (BPTD_2364).
- Glycine <=> L-Serine. 5,10-Methylenetetrahydrofolate + Glycine + H2O <=> Tetrahydrofolate + L-Serine (R00945, EC 2.1.2.1). Catalysed by glycine hydroxymethyltransferase: glyA (BPTD_2921).
- L-Serine => Pyruvate. L-Serine <=> Pyruvate + Ammonia (R00220, EC 4.3.1.17, 4.3.1.19). Catalysed by L-serine dehydratase: sdaA (BPTD_1248); threonine dehydratase: ilvA, tdcB.
- (S)-1-Pyrroline-5-carboxylate => L-Proline. L-Proline + NAD+ <=> (S)-1-Pyrroline-5-carboxylate + NADH + H+ (R01248, EC 1.5.1.2). Catalysed by pyrroline-5-carboxylate reductase: proC.
- O-Acetyl-L-serine => S-Sulfo-L-cysteine. O-Acetyl-L-serine + Thiosulfate <=> S-Sulfo-L-cysteine + Acetate (R03132, EC 2.5.1.144). Catalysed by S-sulfo-L-cysteine synthase (O-acetyl-L-serine-dependent): cysM (BPTD_0954).
- L-Histidinol => L-Histidine. L-Histidinol + 2 NAD+ + H2O <=> L-Histidine + 2 NADH + 2 H+ (R01158, EC 1.1.1.23). Catalysed by histidinol dehydrogenase: hisD.
- L-Leucine <=> 4-Methyl-2-oxopentanoate. L-Leucine + 2-Oxoglutarate <=> 4-Methyl-2-oxopentanoate + L-Glutamate (R01090, EC 2.6.1.42). Catalysed by branched-chain amino acid aminotransferase: ilvE, BPTD_3518.

Modules complete in this genome
- Valine/isoleucine biosynthesis, pyruvate => valine / 2-oxobutanoate => isoleucine (M00019)
- Serine biosynthesis, glycerate-3P => serine (M00020)
- Shikimate pathway, phosphoenolpyruvate + erythrose-4P => chorismate (M00022)
- Tryptophan biosynthesis, chorismate => tryptophan (M00023)
- Phenylalanine biosynthesis, chorismate => phenylpyruvate => phenylalanine (M00024)
- Tyrosine biosynthesis, chorismate => HPP => tyrosine (M00025)
- Histidine biosynthesis, PRPP => histidine (M00026)
- Ornithine biosynthesis, glutamate => ornithine (M00028)
- Citrate cycle, first carbon oxidation, oxaloacetate => 2-oxoglutarate (M00010)
- Glycolysis, core module involving three-carbon compounds (M00002)
- PRPP biosynthesis, ribose-5P => PRPP (M00005)
- Pentose phosphate pathway, non-oxidative phase, fructose-6P => ribose-5P (M00007)
- Proline biosynthesis, glutamate => proline (M00015)
- Lysine biosynthesis, succinyl-DAP pathway, aspartate => lysine (M00016)
- Threonine biosynthesis, aspartate => homoserine => threonine (M00018)
- Isoleucine biosynthesis, threonine => 2-oxobutanoate => isoleucine (M00570)
- Leucine biosynthesis, 2-oxoisovalerate => 2-oxoisocaproate (M00432)
- Arginine biosynthesis, ornithine => arginine (M00844)
